Pathway: Nucleotide metabolism - Dipodomys merriami (Merriam's kangaroo rat)
KEGG pathway dmer01232
Organism: Dipodomys merriami (Merriam's kangaroo rat) (Eukaryotes > Animals > Mammals > Rodents)
Projected from a reference pathway through KEGG orthologs, so not all of it need apply to this organism.
Only part of this genome's gene assignments is listed here.
Class: Pathway map

[Deoxyribonucleotide biosynthesis, ADP/GDP/CDP/UDP => dATP/dGTP/dCTP/dUTP (module M00053, complete in this genome)]
1) ADP => dADP. dADP + Thioredoxin disulfide + H2O <=> Thioredoxin + ADP (R02017, EC 1.17.4.1). Catalysed by ribonucleoside-diphosphate reductase subunit M1: Rrm1 (138836454); ribonucleoside-diphosphate reductase subunit M2: Rrm2b (138805911), Rrm2 (138822469).
2) dADP <=> dATP. ATP + dADP <=> ADP + dATP (R01137, EC 2.7.4.6). Catalysed by nucleoside-diphosphate kinase: Nme6 (138823938), 138825418; adenylate/nucleoside-diphosphate kinase: Ak9 (138819079).
3) New starting compound: GDP => dGDP. dGDP + Thioredoxin disulfide + H2O <=> GDP + Thioredoxin (R02019, EC 1.17.4.1). Catalysed by ribonucleoside-diphosphate reductase subunit M1: Rrm1; ribonucleoside-diphosphate reductase subunit M2: Rrm2b, Rrm2.
4) dGDP <=> dGTP. ATP + dGDP <=> ADP + dGTP (R01857, EC 2.7.4.6). Catalysed by nucleoside-diphosphate kinase: Nme6, 138825418; adenylate/nucleoside-diphosphate kinase: Ak9.
5) New starting compound: CDP => dCDP. dCDP + Thioredoxin disulfide + H2O <=> Thioredoxin + CDP (R02024, EC 1.17.4.1). Catalysed by ribonucleoside-diphosphate reductase subunit M1: Rrm1; ribonucleoside-diphosphate reductase subunit M2: Rrm2b, Rrm2.
6) dCDP <=> dCTP. ATP + dCDP <=> ADP + dCTP (R02326, EC 2.7.4.6). Catalysed by nucleoside-diphosphate kinase: Nme6, 138825418; adenylate/nucleoside-diphosphate kinase: Ak9.
7) New starting compound: UDP <=> dUDP. dUDP + Thioredoxin disulfide + H2O <=> Thioredoxin + UDP (R02018, EC 1.17.4.1). Catalysed by ribonucleoside-diphosphate reductase subunit M1: Rrm1; ribonucleoside-diphosphate reductase subunit M2: Rrm2b, Rrm2.
8) dUDP <=> dUTP. ATP + dUDP <=> ADP + dUTP (R02331, EC 2.7.4.6). Catalysed by nucleoside-diphosphate kinase: Nme6, 138825418; adenylate/nucleoside-diphosphate kinase: Ak9.

[Adenine ribonucleotide degradation, AMP => Urate (module M00958, complete in this genome)]
1) AMP => IMP. AMP + H2O <=> IMP + Ammonia (R00181, EC 3.5.4.6). Catalysed by AMP deaminase: Ampd2 (138816462), Ampd1 (138817065), Ampd3 (138836525).
2) IMP => Inosine. IMP + H2O <=> Inosine + Orthophosphate (R01126, EC 3.1.3.5). Catalysed by 5'-nucleotidase: Nt5e (138819452).
3) From the substrate of step 1: AMP => Adenosine. AMP + H2O <=> Adenosine + Orthophosphate (R00183, EC 3.1.3.5). Catalysed by 5'-nucleotidase: Nt5e.
4) Adenosine => Inosine. Adenosine + H2O <=> Inosine + Ammonia (R01560, EC 3.5.4.4). Catalysed by adenosine deaminase: Ada (138805194).
5) Inosine <=> Hypoxanthine. Inosine + Orthophosphate <=> Hypoxanthine + alpha-D-Ribose 1-phosphate (R01863, EC 2.4.2.1). Catalysed by purine-nucleoside phosphorylase: Pnp (138828513).
6) Hypoxanthine => Xanthine. Hypoxanthine + NAD+ + H2O <=> Xanthine + NADH + H+ (R01768, EC 1.17.1.4). Catalysed by xanthine dehydrogenase/oxidase: Xdh (138829174). Alternatively: Hypoxanthine + Oxygen + H2O <=> Xanthine + Hydrogen peroxide (R01769, EC 1.17.3.2). Catalysed by xanthine dehydrogenase/oxidase: Xdh.
7) Xanthine => Urate. Xanthine + NAD+ + H2O <=> Urate + NADH + H+ (R02103, EC 1.17.1.4). Catalysed by xanthine dehydrogenase/oxidase: Xdh. Alternatively: Xanthine + H2O + Oxygen <=> Urate + Hydrogen peroxide (R02107, EC 1.17.3.2). Catalysed by xanthine dehydrogenase/oxidase: Xdh.

[Pyrimidine deoxyribonucleotide biosynthesis, UDP => dTTP (module M00938, complete in this genome)]
1) UDP <=> dUDP. Reaction R02018 (Rrm1, Rrm2b, Rrm2), as in step 7 of module M00053.
2) dUDP <=> dUTP. Reaction R02331 (Nme6, 138825418, Ak9), as in step 8 of module M00053.
3) dUTP => dUMP. dUTP + H2O <=> dUMP + Diphosphate (R02100, EC 3.6.1.23). Catalysed by dUTP diphosphatase: 138816710, Dut (138830168).
4) dUMP => dTMP. dUMP + 5,10-Methylenetetrahydrofolate <=> Dihydrofolate + dTMP (R02101, EC 2.1.1.45). Catalysed by thymidylate synthase: Tyms (138832100).
5) dTMP => dTDP. ATP + dTMP <=> ADP + dTDP (R02094, EC 2.7.4.9). Catalysed by dTMP kinase: Dtymk (138812046).
6) dTDP <=> dTTP. ATP + dTDP <=> ADP + dTTP (R02093, EC 2.7.4.6). Catalysed by nucleoside-diphosphate kinase: Nme6, 138825418; adenylate/nucleoside-diphosphate kinase: Ak9.

[Guanine ribonucleotide biosynthesis, IMP => GDP,GTP (module M00050, complete in this genome)]
1) IMP => Xanthosine 5'-phosphate. IMP + NAD+ + H2O <=> Xanthosine 5'-phosphate + NADH + H+ (R01130, EC 1.1.1.205). Catalysed by IMP dehydrogenase: 138824063.
2) Xanthosine 5'-phosphate => GMP. ATP + Xanthosine 5'-phosphate + Ammonia <=> AMP + Diphosphate + GMP (R01230, EC 6.3.5.2). Catalysed by GMP synthase (glutamine-hydrolysing): 138812149. Alternatively: ATP + Xanthosine 5'-phosphate + L-Glutamine + H2O <=> AMP + Diphosphate + GMP + L-Glutamate (R01231, EC 6.3.5.2). Catalysed by GMP synthase (glutamine-hydrolysing): 138812149.
3) GMP <=> GDP. ATP + GMP <=> ADP + GDP (R00332, EC 2.7.4.8). Catalysed by guanylate kinase: Guk1 (138808116), 138810735.
4) GDP <=> GTP. ATP + GDP <=> ADP + GTP (R00330, EC 2.7.4.6). Catalysed by nucleoside-diphosphate kinase: Nme6, 138825418; adenylate/nucleoside-diphosphate kinase: Ak9.

[Adenine ribonucleotide biosynthesis, IMP => ADP,ATP (module M00049, complete in this genome)]
1) IMP => N6-(1,2-Dicarboxyethyl)-AMP. Reaction R01135.
2) N6-(1,2-Dicarboxyethyl)-AMP => AMP. N6-(1,2-Dicarboxyethyl)-AMP <=> Fumarate + AMP (R01083, EC 4.3.2.2). Catalysed by adenylosuccinate lyase: Adsl (138811772).
3) AMP <=> ADP. ATP + AMP <=> 2 ADP (R00127, EC 2.7.4.3). Catalysed by adenylate kinase: 138817708, Ak4 (138829475); adenylate/nucleoside-diphosphate kinase: Ak9. Alternatively: Nucleoside triphosphate + AMP <=> NDP + ADP (R00333, EC 2.7.4.10). Catalysed by nucleoside-triphosphate--adenylate kinase: Ak3 (138836956).
4) ADP <=> ATP. ATP + NDP <=> ADP + Nucleoside triphosphate (R00331, EC 2.7.4.6). Catalysed by nucleoside-diphosphate kinase: Nme6, 138825418; adenylate/nucleoside-diphosphate kinase: Ak9.

[Guanine ribonucleotide degradation, GMP => Urate (module M00959, complete in this genome)]
1) GMP => Guanosine. GMP + H2O <=> Guanosine + Orthophosphate (R01227, EC 3.1.3.5). Catalysed by 5'-nucleotidase: Nt5e.
2) Guanosine <=> Guanine. Guanosine + Orthophosphate <=> Guanine + alpha-D-Ribose 1-phosphate (R02147, EC 2.4.2.1). Catalysed by purine-nucleoside phosphorylase: Pnp.
3) Guanine => Xanthine. Guanine + H2O <=> Xanthine + Ammonia (R01676, EC 3.5.4.3). Catalysed by guanine deaminase: Gda (138836997).
4) Xanthine => Urate. Reaction R02103 (Xdh), as in step 7 of module M00958. Alternatively: Reaction R02107 (Xdh), as in step 7 of module M00958.

[Pyrimidine ribonucleotide biosynthesis, UMP => UDP/UTP,CDP/CTP (module M00052, partly present)]
1) UMP <=> UDP. ATP + UMP <=> ADP + UDP (R00158, EC 2.7.4.14). Catalysed by UMP-CMP kinase: Cmpk1 (138803367).
2) UDP <=> UTP. ATP + UDP <=> ADP + UTP (R00156, EC 2.7.4.6). Catalysed by nucleoside-diphosphate kinase: Nme6, 138825418; adenylate/nucleoside-diphosphate kinase: Ak9.
3) UTP => CTP. Reaction R00571 or R00573.
4) CTP <=> CDP. ATP + CDP <=> ADP + CTP (R00570, EC 2.7.4.6). Catalysed by nucleoside-diphosphate kinase: Nme6, 138825418; adenylate/nucleoside-diphosphate kinase: Ak9.

[Further reactions]
ADP => AMP. ADP + H2O <=> AMP + Orthophosphate (R00122, EC 3.6.1.5). Catalysed by apyrase: Entpd8 (138822356), Entpd3 (138823921), 138826167, 138836122.
Hypoxanthine => IMP. IMP + Diphosphate <=> Hypoxanthine + 5-Phospho-alpha-D-ribose 1-diphosphate (R01132, EC 2.4.2.8). Catalysed by hypoxanthine phosphoribosyltransferase: Hprt1 (138840050).
GDP => GMP. GDP + H2O <=> GMP + Orthophosphate (R00328, EC 3.6.1.5, 3.6.1.6). Catalysed by apyrase: Entpd8, Entpd3, 138826167, 138836122; ectonucleoside triphosphate diphosphohydrolase 5/6: Entpd6 (138816652), Entpd5 (138832363); soluble calcium-activated nucleotidase 1: Cant1 (138807275); ectonucleoside triphosphate diphosphohydrolase 4: Entpd4 (138823371).
GMP => IMP. IMP + Ammonia + NADP+ <=> GMP + NADPH + H+ (R01134, EC 1.7.1.7). Catalysed by GMP reductase: Gmpr (138828423), Gmpr2 (138829487).
Deoxyguanosine => dGMP. ATP + Deoxyguanosine <=> ADP + dGMP (R01967, EC 2.7.1.113). Catalysed by deoxycitidine/deoxyadenosine/deoxyguanosine kinase: Dck (138820669); deoxyguanosine kinase: Dguok (138804648).
dGMP => Deoxyguanosine. dGMP + H2O <=> Deoxyguanosine + Orthophosphate (R01968, EC 3.1.3.5, 3.1.3.89). Catalysed by 5'-deoxynucleotidase: Hddc2 (138819175); 5'-nucleotidase: Nt5e.
Deoxyguanosine <=> Guanine. Deoxyguanosine + Orthophosphate <=> Guanine + 2-Deoxy-D-ribose 1-phosphate (R01969, EC 2.4.2.1). Catalysed by purine-nucleoside phosphorylase: Pnp.
Guanine => GMP. GMP + Diphosphate <=> Guanine + 5-Phospho-alpha-D-ribose 1-diphosphate (R01229, EC 2.4.2.8). Catalysed by hypoxanthine phosphoribosyltransferase: Hprt1.
dGMP <=> dGDP. ATP + dGMP <=> ADP + dGDP (R02090, EC 2.7.4.8). Catalysed by guanylate kinase: Guk1, 138810735.
CDP => CMP. CDP + H2O <=> CMP + Orthophosphate (R00514, EC 3.6.1.5). Catalysed by apyrase: Entpd8, Entpd3, 138826167, 138836122.
UMP => Uridine. UMP + H2O <=> Uridine + Orthophosphate (R00963, EC 3.1.3.5). Catalysed by 5'-nucleotidase: Nt5e.
Uridine => UMP. ATP + Uridine <=> ADP + UMP (R00964, EC 2.7.1.48). Catalysed by uridine kinase: Uck1 (138822232).
Uridine => UMP. GTP + Uridine <=> GDP + UMP (R00968, EC 2.7.1.48). Catalysed by uridine kinase: Uck1.
Uridine <=> Uracil. Uridine + Orthophosphate <=> Uracil + alpha-D-Ribose 1-phosphate (R01876, EC 2.4.2.3). Catalysed by uridine phosphorylase: 138821801, Upp1 (138822062), Upp2 (138827294).
CMP => Cytidine. CMP + H2O <=> Cytidine + Orthophosphate (R00511, EC 3.1.3.5). Catalysed by 5'-nucleotidase: Nt5e.
Cytidine => CMP. ATP + Cytidine <=> ADP + CMP (R00513, EC 2.7.1.48). Catalysed by uridine kinase: Uck1.
CMP <=> CDP. ATP + CMP <=> ADP + CDP (R00512, EC 2.7.4.14). Catalysed by UMP-CMP kinase: Cmpk1.
Cytidine => CMP. GTP + Cytidine <=> GDP + CMP (R00517, EC 2.7.1.48). Catalysed by uridine kinase: Uck1.
Cytidine => Uridine. Cytidine + H2O <=> Uridine + Ammonia (R01878, EC 3.5.4.5). Catalysed by cytidine deaminase: Cda (138838352).
dCMP => dUMP. dCMP + H2O <=> dUMP + Ammonia (R01663, EC 3.5.4.12). Catalysed by dCMP deaminase: Dctd (138823266).
dUMP => dUDP. ATP + dUMP <=> ADP + dUDP (R02098, EC 2.7.4.9). Catalysed by dTMP kinase: Dtymk.
dUMP => Deoxyuridine. dUMP + H2O <=> Deoxyuridine + Orthophosphate (R02102, EC 3.1.3.5, 3.1.3.89). Catalysed by 5'-deoxynucleotidase: Hddc2; 5'-nucleotidase: Nt5e.
Deoxyuridine => dUMP. ATP + Deoxyuridine <=> ADP + dUMP (R02099, EC 2.7.1.21). Catalysed by thymidine kinase: 138815451.
dCMP => Deoxycytidine. dCMP + H2O <=> Deoxycytidine + Orthophosphate (R01664, EC 3.1.3.5, 3.1.3.89). Catalysed by 5'-deoxynucleotidase: Hddc2; 5'-nucleotidase: Nt5e.
Deoxycytidine => dCMP. ATP + Deoxycytidine <=> ADP + dCMP (R01666, EC 2.7.1.74). Catalysed by deoxycitidine/deoxyadenosine/deoxyguanosine kinase: Dck.
dCMP <=> dCDP. ATP + dCMP <=> ADP + dCDP (R01665, EC 2.7.4.14). Catalysed by UMP-CMP kinase: Cmpk1.
Deoxycytidine => Deoxyuridine. Deoxycytidine + H2O <=> Deoxyuridine + Ammonia (R02485, EC 3.5.4.5). Catalysed by cytidine deaminase: Cda.
dTMP => Thymidine. dTMP + H2O <=> Thymidine + Orthophosphate (R01569, EC 3.1.3.5, 3.1.3.89). Catalysed by 5'-deoxynucleotidase: Hddc2; 5'-nucleotidase: Nt5e.
Thymidine => dTMP. ATP + Thymidine <=> ADP + dTMP (R01567, EC 2.7.1.21). Catalysed by thymidine kinase: 138815451.
dTDP => dTMP. dTDP + H2O <=> dTMP + Orthophosphate (R02092, EC 3.6.1.5). Catalysed by apyrase: Entpd8, Entpd3, 138826167, 138836122.
dTTP => dTDP. dTTP + H2O <=> dTDP + Orthophosphate (R02095, EC 3.6.1.5). Catalysed by apyrase: Entpd8, Entpd3, 138826167, 138836122.
dTTP => dTMP. dTTP + H2O <=> dTMP + Diphosphate (R11323, EC 3.6.1.9). Catalysed by ectonucleotide pyrophosphatase/phosphodiesterase family member 1/3: Enpp3 (138819415), Enpp1 (138819455).
Adenosine <=> AMP. ATP + Adenosine <=> ADP + AMP (R00185, EC 2.7.1.20). Catalysed by adenosine kinase: Adk (138825918).
Adenosine <=> Adenine. Adenosine + Orthophosphate <=> Adenine + alpha-D-Ribose 1-phosphate (R01561, EC 2.4.2.1). Catalysed by purine-nucleoside phosphorylase: Pnp.
Xanthine => Xanthosine 5'-phosphate. Xanthosine 5'-phosphate + Diphosphate <=> Xanthine + 5-Phospho-alpha-D-ribose 1-diphosphate (R02142, EC 2.4.2.8). Catalysed by hypoxanthine phosphoribosyltransferase: Hprt1.
Xanthosine 5'-phosphate => Xanthosine. Xanthosine 5'-phosphate + H2O <=> Xanthosine + Orthophosphate (R02719, EC 3.1.3.5). Catalysed by 5'-nucleotidase: Nt5e.
Xanthosine <=> Xanthine. Xanthosine + Orthophosphate <=> Xanthine + alpha-D-Ribose 1-phosphate (R02297, EC 2.4.2.1). Catalysed by purine-nucleoside phosphorylase: Pnp.
ATP => ADP. ATP + H2O <=> ADP + Orthophosphate (R00086, EC 3.6.1.15, 3.6.1.5, 3.6.1.-). Catalysed by adenosinetriphosphatase: Entpd2 (138822335); apyrase: Entpd8, Entpd3, 138826167, 138836122; nucleoside-triphosphatase: Ntpcr (138810827).
ATP => AMP. ATP + H2O <=> AMP + Diphosphate (R00087, EC 3.6.1.9). Catalysed by ectonucleotide pyrophosphatase/phosphodiesterase family member 1/3: Enpp3, Enpp1.
GTP => GDP. GTP + H2O <=> GDP + Orthophosphate (R00335, EC 3.6.1.5). Catalysed by apyrase: Entpd8, Entpd3, 138826167, 138836122.
GTP => GMP. GTP + H2O <=> GMP + Diphosphate (R00426, EC 3.6.1.9). Catalysed by ectonucleotide pyrophosphatase/phosphodiesterase family member 1/3: Enpp3, Enpp1.
UTP => UDP. UTP + H2O <=> UDP + Orthophosphate (R00159, EC 3.6.1.5). Catalysed by apyrase: Entpd8, Entpd3, 138826167, 138836122.
UTP => UMP. UTP + H2O <=> UMP + Diphosphate (R00662, EC 3.6.1.9). Catalysed by ectonucleotide pyrophosphatase/phosphodiesterase family member 1/3: Enpp3, Enpp1.
CTP => CMP. CTP + H2O <=> CMP + Diphosphate (R00515, EC 3.6.1.9). Catalysed by ectonucleotide pyrophosphatase/phosphodiesterase family member 1/3: Enpp3, Enpp1.
CTP => CDP. CTP + H2O <=> CDP + Orthophosphate (R00569, EC 3.6.1.5). Catalysed by apyrase: Entpd8, Entpd3, 138826167, 138836122.
XTP => Xanthosine 5'-phosphate. XTP + H2O <=> Xanthosine 5'-phosphate + Diphosphate (R02720, EC 3.6.1.66). Catalysed by XTP/dITP diphosphohydrolase: Itpa (138816797).
dIDP <=> dITP. ATP + dIDP <=> ADP + dITP (R03530, EC 2.7.4.6). Catalysed by nucleoside-diphosphate kinase: Nme6, 138825418; adenylate/nucleoside-diphosphate kinase: Ak9.
dITP => 2'-Deoxyinosine 5'-phosphate. dITP + H2O <=> 2'-Deoxyinosine 5'-phosphate + Diphosphate (R03531, EC 3.6.1.66). Catalysed by XTP/dITP diphosphohydrolase: Itpa.
2'-Deoxyinosine 5'-phosphate => Deoxyinosine. 2'-Deoxyinosine 5'-phosphate + H2O <=> Deoxyinosine + Orthophosphate (R12958, EC 3.1.3.5, 3.1.3.89). Catalysed by 5'-deoxynucleotidase: Hddc2; 5'-nucleotidase: Nt5e.
Deoxyinosine <=> Hypoxanthine. Deoxyinosine + Orthophosphate <=> Hypoxanthine + 2-Deoxy-D-ribose 1-phosphate (R02748, EC 2.4.2.1). Catalysed by purine-nucleoside phosphorylase: Pnp.
dIDP => 2'-Deoxyinosine 5'-phosphate. dIDP + H2O <=> 2'-Deoxyinosine 5'-phosphate + Orthophosphate (R10235, EC 3.6.1.64). Catalysed by U8 snoRNA-decapping enzyme: Nudt16 (138815974).
ITP => IDP. ITP + H2O <=> IDP + Orthophosphate (R00719, EC 3.6.1.5). Catalysed by apyrase: Entpd8, Entpd3, 138826167, 138836122.
IDP <=> ITP. ATP + IDP <=> ADP + ITP (R00722, EC 2.7.4.6). Catalysed by nucleoside-diphosphate kinase: Nme6, 138825418; adenylate/nucleoside-diphosphate kinase: Ak9.
IDP => IMP. IDP + H2O <=> IMP + Orthophosphate (R00961, EC 3.6.1.5, 3.6.1.6, 3.6.1.64). Catalysed by apyrase: Entpd8, Entpd3, 138826167, 138836122; ectonucleoside triphosphate diphosphohydrolase 5/6: Entpd6, Entpd5; soluble calcium-activated nucleotidase 1: Cant1; ectonucleoside triphosphate diphosphohydrolase 4: Entpd4; U8 snoRNA-decapping enzyme: Nudt16.
dAMP <=> dADP. ATP + dAMP <=> ADP + dADP (R01547, EC 2.7.4.3). Catalysed by adenylate kinase: 138817708, Ak4; adenylate/nucleoside-diphosphate kinase: Ak9.
dAMP => Deoxyadenosine. dAMP + H2O <=> Deoxyadenosine + Orthophosphate (R02088, EC 3.1.3.5, 3.1.3.89). Catalysed by 5'-deoxynucleotidase: Hddc2; 5'-nucleotidase: Nt5e.
Deoxyadenosine => dAMP. ATP + Deoxyadenosine <=> ADP + dAMP (R02089, EC 2.7.1.76). Catalysed by deoxycitidine/deoxyadenosine/deoxyguanosine kinase: Dck.
Deoxyadenosine => Deoxyinosine. Deoxyadenosine + H2O <=> Deoxyinosine + Ammonia (R02556, EC 3.5.4.4). Catalysed by adenosine deaminase: Ada.
Deoxyadenosine <=> Adenine. Deoxyadenosine + Orthophosphate <=> Adenine + 2-Deoxy-D-ribose 1-phosphate (R02557, EC 2.4.2.1). Catalysed by purine-nucleoside phosphorylase: Pnp.

[Modules complete in this genome]
Adenine ribonucleotide biosynthesis, IMP => ADP,ATP (M00049)
Guanine ribonucleotide biosynthesis, IMP => GDP,GTP (M00050)
Deoxyribonucleotide biosynthesis, ADP/GDP/CDP/UDP => dATP/dGTP/dCTP/dUTP (M00053)
Pyrimidine deoxyribonucleotide biosynthesis, UDP => dTTP (M00938)
Guanine ribonucleotide degradation, GMP => Urate (M00959)
Adenine ribonucleotide degradation, AMP => Urate (M00958)
